Organism: Saccharomyces cerevisiae S288C
Source: YMDB

Proteins:
Probable 1-acyl-sn-glycerol-3-phosphate acyltransferase (SLC1, YDL052C, P33333); Glycerol-3-phosphate O-acyltransferase 1 (GPT1, YBL011W, P32784); Glycerol-3-phosphate O-acyltransferase 2 (GPT2, YKR067W, P36148); Lysophospholipid acyltransferase (ALE1, YOR175C, Q08548); CDP-diacylglycerol--glycerol-3-phosphate 3-phosphatidyltransferase (PGS1, YCL004W, P25578); Phosphatidate cytidylyltransferase (CDS1, YBR029C, P38221); Cardiolipin synthase (CRD1, YDL142C, Q07560); Lipase 5 (TGL5, YOR081C, Q12043); Lipase 4 (TGL4, YKR089C, P36165); Phosphatidylglycerophosphatase GEP4, mitochondrial (GEP4, YHR100C, P38812); Taz1p (N1NWI7); Cld1p (N1P9W4); Mitochondrial distribution and morphology protein 35 (MDM35, YKL053C-A, O60200); Mitochondrial distribution and morphology protein 10 (MDM10, YAL010C, P18409); Maintenance of mitochondrial morphology protein 1 (MMM1, YLL006W, P41800); Mitochondrial distribution and morphology protein 34 (MDM34, YGL219C, P53083); Phosphatidate cytidylyltransferase, mitochondrial (TAM41, YGR046W, P53230); Protein UPS1, mitochondrial (UPS1, YLR193C, Q05776); Lysophosphatidic acid:oleoyl-CoA acyltransferase 1 (LOA1, YPR139C, Q06508); Mitochondrial distribution and morphology protein 12 (MDM12, YOL009C, Q92328)

Metabolites:
Coenzyme A; Glycerol 3-phosphate; Pyrophosphate; LPA(16:0/0:0); Cytidine triphosphate; Palmityl-CoA; Dihydroxyacetone phosphate; Cytidine monophosphate; NADPH; NADP; hexadec-2-enoyl-CoA; palmitoyl-CoA; hydron; water; phosphate; PA(16:0/16:1(9Z)); CL(12:0/14:1(9Z)/16:1(9Z)/20:1(13Z)); 1-MLCL(0:0/12:0/14:1(9Z)/16:1(9Z)); 2-MLCL(12:0/14:1(9Z)/16:1(9Z)/0:0); CDP-DG(12:0/14:1(9Z)); CDP-DG(16:1(9Z)/20:1(13Z)); PA(12:0/14:1(9Z)); PGP(16:0/16:0); PG(16:0/16:0); Glycerone phosphate

Reactions of these enzymes among the pathway's metabolites:
1. PA(12:0/14:1(9Z)) + Hydrogen Ion + Cytidine triphosphate => Pyrophosphate + CDP-DG(12:0/14:1(9Z)); enzyme: Phosphatidate cytidylyltransferase (CDS1), Phosphatidate cytidylyltransferase, mitochondrial (TAM41)
2. CDP-DG(12:0/14:1(9Z)) + Glycerol 3-phosphate => PGP(16:0/16:0) + Hydrogen Ion + Cytidine monophosphate; enzyme: CDP-diacylglycerol--glycerol-3-phosphate 3-phosphatidyltransferase (PGS1)
3. PGP(16:0/16:0) + water => phosphate + PG(16:0/16:0); enzyme: Phosphatidylglycerophosphatase GEP4, mitochondrial (GEP4)
4. PG(16:0/16:0) + CDP-DG(16:1(9Z)/20:1(13Z)) => Cytidine monophosphate + Hydrogen Ion + CL(12:0/14:1(9Z)/16:1(9Z)/20:1(13Z)); enzyme: Cardiolipin synthase (CRD1)
5. CL(12:0/14:1(9Z)/16:1(9Z)/20:1(13Z)) => 1-MLCL(0:0/12:0/14:1(9Z)/16:1(9Z)); enzyme: Cld1p (N1P9W4)
6. 2-MLCL(12:0/14:1(9Z)/16:1(9Z)/0:0) => CL(12:0/14:1(9Z)/16:1(9Z)/20:1(13Z)); enzyme: Taz1p (N1NWI7)

Pathway: Cardiolipin Biosynthesis CL(12:0/14:1(9Z)/16:1(9Z)/20:1(13Z)) (PW006682)